Organism: Bacteroides plebeius
Category: Metabolite Pathway / Metabolic
Propagated by homology from SMP0000835

Description
The biosynthesis of L-tryptophan begins with L-glutamine interacting with a chorismate through a anthranilate synthase which results in a L-glutamic acid, a pyruvic acid, a hydrogen ion and a 2-aminobenzoic acid. The aminobenzoic acid interacts with a phosphoribosyl pyrophosphate through an anthranilate synthase component II resulting in a pyrophosphate and a N-(5-phosphoribosyl)-anthranilate. The latter compound is then metabolized by an indole-3-glycerol phosphate synthase / phosphoribosylanthranilate isomerase resulting in a 1-(o-carboxyphenylamino)-1-deoxyribulose 5'-phosphate. This compound then interacts with a hydrogen ion through a indole-3-glycerol phosphate synthase / phosphoribosylanthranilate isomerase resulting in the release of carbon dioxide, a water molecule and a (1S,2R)-1-C-(indol-3-yl)glycerol 3-phosphate. The latter compound then interacts with a D-glyceraldehyde 3-phosphate and an Indole. The indole interacts with an L-serine through a tryptophan synthase, β subunit dimer resulting in a water molecule and an L-tryptophan. The metabolism of L-tryptophan starts with L-tryptophan being dehydrogenated by a tryptophanase / L-cysteine desulfhydrase resulting in the release of a hydrogen ion, an Indole and a 2-aminoacrylic acid. The latter compound is isomerized into a 2-iminopropanoate. This compound then interacts with a water molecule and a hydrogen ion spontaneously resulting in the release of an Ammonium and a pyruvic acid. The pyruvic acid then interacts with a coenzyme A through a NAD driven pyruvate dehydrogenase complex resulting in the release of a NADH, a carbon dioxide and an Acetyl-CoA

Pathway: Tryptophan Metabolism (SMP0402982, PW414306)